Organism: Bos taurus
Category: Metabolite Pathway / Metabolic
Propagated by homology from SMP0024226

Summary:
A triglyceride (TG, triacylglycerol, TAG, or triacylglyceride) is an ester derived from glycerol and three fatty acids. Triglycerides are the main constituents of body fat in humans and other animals, as well as vegetable fat. They are also present in the blood to enable the bidirectional transference of adipose fat and blood glucose from the liver, and are a major component of human skin oils. (Wikipedia) De novo biosynthesis of triglycerides is also known as the phosphatidic acid pathway, and it is mainly associated with the liver and adipose tissue. All membrane-localized enzymes are coloured dark green in the image. First, dihydroxyacetone phosphate (or glycerone phosphate) from glycolysis is used by the cytosolic enzyme glycerol-3-phosphate dehydrogenase [NAD(+)] to synthesize sn-glycerol 3-phosphate. Second, the mitochondrial outer membrane enzyme glycerol-3-phosphate acyltransferase esterifies an acyl-group to the sn-1 position of sn-glycerol 3-phosphate to form 1-acyl-sn-glycerol 3-phosphate (lysophosphatidic acid or LPA). The next three steps are localized to the endoplasmic reticulum membrane. The enzyme 1-acyl-sn-glycerol-3-phosphate acyltransferase converts LPA into phosphatidic acid (1,2-diacyl-sn-glycerol 3-phosphate) by esterifying an acyl-group to the sn-2 position of the glycerol backbone. Next, magnesium-dependent phosphatidate phosphatase catalyzes the conversion of phosphatidic acid into diacylglycerol. Last, the enzyme diacylglycerol O-acyltransferase synthesizes triacylglycerol from diacylglycerol and a fatty acyl-CoA.

Reactions among these elements:
1. Dihydroxyacetone phosphate + NADH => Glycerol 3-phosphate + NAD; catalysed by Glycerol-3-phosphate dehydrogenase [NAD(+)], cytoplasmic (GPD1)
2. Linoleoyl-CoA + Glycerol 3-phosphate => Coenzyme A + LysoPA(18:2(9Z,12Z)/0:0); catalysed by Glycerol-3-phosphate acyltransferase (GNPAT), glycerol-3-phosphate acyltransferase
3. LysoPA(18:2(9Z,12Z)/0:0) + cis-Vaccenoyl-CoA => Coenzyme A + PA(18:2(9Z,12Z)/18:1(11Z)); catalysed by 1-Acyl-sn-glycerol-3-phosphate acyltransferase
4. PA(18:2(9Z,12Z)/18:1(11Z)) + Water => DG(18:2(9Z,12Z)/18:1(11Z)/0:0) + Phosphate; catalysed by Phosphatidate phosphatase
5. DG(18:2(9Z,12Z)/18:1(11Z)/0:0) + γ-Linolenoyl-CoA => TG(18:2(9Z,12Z)/18:1(11Z)/18:3(6Z,9Z,12Z)) + Coenzyme A; catalysed by Diacylglycerol O-acyltransferase

Proteins:
Glycerol-3-phosphate dehydrogenase [NAD(+)], cytoplasmic (GPD1, Q5EA88)

Metabolites:
cis-Vaccenoyl-CoA; Coenzyme A; DG(18:2(9Z,12Z)/18:1(11Z)/0:0); Dihydroxyacetone phosphate; Glycerol 3-phosphate; Hydrogen Ion; Linoleoyl-CoA; LysoPA(18:2(9Z,12Z)/0:0); NAD; NADH; PA(18:2(9Z,12Z)/18:1(11Z)); Phosphate; TG(18:2(9Z,12Z)/18:1(11Z)/18:3(6Z,9Z,12Z)); Water; γ-Linolenoyl-CoA

References:
PMID 16305752, PMID 16276094, PMID 11860120, PMID 19393038, PMID 11827942, PMID 12077321

Pathway: De Novo Triacylglycerol Biosynthesis TG(18:2(9Z,12Z)/18:1(11Z)/18:3(6Z,9Z,12Z)) (SMP0156715)